One subsystem of AGORA2 Acinetobacter baumannii AB 908 12, a genome-scale metabolic model of Acinetobacter baumannii AB 908 12, version 2.01: 9 reactions and 8 genes.

1. Ferrochelatase, Cytosol
   Fe2+ + Protoporphyrin → 2 proton + Protoheme  (cytosol)
   Genes: B762_RS0105050

2. Heme O synthase, EC 2.5.1.-
   Farnesyl diphosphate + Water + Protoheme → Heme O + Diphosphate  (cytosol)
   Genes: B762_RS0111095

3. glutamate-1-semialdehyde aminotransferase, EC 5.4.3.8
   L-Glutamate 1-semialdehyde ⇌ 5-Amino-4-oxopentanoate  (cytosol)
   Genes: B762_RS0105945

4. Porphobilinogen Synthase, EC 4.2.1.24
   2 5-Amino-4-oxopentanoate → 2 Water + proton + Porphobilinogen  (cytosol)
   Genes: B762_RS0104720

5. Hydroxymethylbilane Synthase, EC 2.5.1.61, 4.3.1.8
   Water + 4 Porphobilinogen → Hydroxymethylbilane + 4 Ammonium  (cytosol)
   Genes: B762_RS0107390

6. Uroporphyrinogen-Iii Synthase, EC 4.2.1.75
   Hydroxymethylbilane → Water + Uroporphyrinogen III  (cytosol)
   Genes: B762_RS0107385

7. Uroporphyrinogen Decarboxylase (Uroporphyrinogen Iii), EC 4.1.1.37
   4 proton + Uroporphyrinogen III → 4 Carbon dioxide + Coproporphyrinogen III  (cytosol)
   Genes: B762_RS0106455

8. Coproporphyrinogen Oxidase (O2 Required), EC 1.3.3.3
   Coproporphyrinogen III + 2 proton + O2 → 2 Carbon dioxide + 2 Water + Protoporphyrinogen IX  (cytosol)
   Genes: B762_RS0116000

9. uroporphyrinogen decarboxylase (uroporphyrinogen I), EC 4.1.1.37
   UroporphyrinogenI + 4 proton → 4 Carbon dioxide + Coproporphyrinogen I  (cytosol)
   Genes: B762_RS0106455

Subsystem: Heme synthesis